One subsystem of 520.1019 (emmamglass/ProbioticsAndWomensHealth), a genome-scale metabolic model of Bordetella pertussis: 47 reactions and 49 genes.
The model file names no subsystems; reactions are grouped by the subsystem or pathway that their identifiers have in BiGG, VMH, KEGG or MetaCyc, so a group may be only a fragment of its pathway.
Identifiers like bpe:BP1452 are KEGG genes, often of other species, which seem to stand in for this genome's matching genes.

1. CARBPSYN-RXN, EC 6.3.5.5
   H2CO3 + H2O + 2 ATP + L-Glutamine -> Carbamoylphosphate + 2 ADP + Phosphate + L-Glutamate + 2 H+  (cytosol)
   Genes: haxi:HAALTHF_04080n or bpe:BP1452 or bpe:BP1453

2. ASPCARBTRANS-RXN, EC 2.1.3.2
   L-Aspartate + Carbamoylphosphate -> Phosphate + H+ + N-Carbamoyl-L-aspartate  (cytosol)
   Genes: bpe:BP0321 or bbm:BN115_2976

3. Dihydroorotase, EC 3.5.2.3
   N-Carbamoyl-L-aspartate + H+ <-> S-Dihydroorotate + H2O  (cytosol)
   Genes: afi:Acife_0448 or bpe:BP3035 or bpe:BP0322

4. (S)-dihydroorotate:quinone oxidoreductase, EC 1.3.5.2
   Chinone + S-Dihydroorotate <-> Orotate + Quinol  (cytosol)
   Genes: bpe:BP3442

5. OPRT, EC 2.4.2.10
   PPi + H+ + Orotidylic acid <-> PRPP + Orotate  (cytosol)
   Genes: bbm:BN115_4210

6. UMP diphosphorylase, EC 2.4.2.9
   Uracil + PRPP -> UMP + PPi + H+  (cytosol)
   Genes: bpe:BP1052

7. Rxnqt-4150, EC 3.1.3.5
   H2O + UMP -> Uridine + Phosphate  (cytosol)
   Genes: bih:BIP78_1623 or bpe:BP1719 or nmk:CHR53_23625 or bpe:BP0294 or hip:CGSHiEE_04680

8. Cytidine Deaminase, EC 3.5.4.5
   H2O + H+ + Cytidine <-> NH3 + Uridine  (cytosol)
   Genes: dau:Daud_2046

9. Ump Kinase, EC 2.7.4.14, 2.7.4.22, 2.7.4.4
   ATP + H+ + UMP <-> ADP + UDP  (cytosol)
   Genes: bpe:BP1421 or bpe:BP0949

10. Cytidine-5'-Monophosphate Phosphohydrolase, EC 3.1.3.5, 3.1.3.91
   CMP + H2O -> Cytidine + Phosphate  (cytosol)
   Genes: bih:BIP78_1623 or bpe:BP1719 or nmk:CHR53_23625 or bpe:BP0294 or hip:CGSHiEE_04680

11. ATP:UDP phosphotransferase, EC 2.7.4.6
   ATP + UDP <-> ADP + UTP  (cytosol)
   Genes: bpe:BP2202

12. CTP synthase, EC 6.3.4.2
   UTP + H2O + ATP + L-Glutamine -> ADP + Phosphate + L-Glutamate + CTP + 2 H+  (cytosol)
   Genes: bpe:BP2389

13. ATP:CDP phosphotransferase, EC 2.7.4.6
   ATP + CDP <-> ADP + CTP  (cytosol)
   Genes: bpe:BP2202

14. CTP aminohydrolase, EC 3.5.4.13
   H2O + CTP + H+ <-> NH3 + UTP  (cytosol)
   Genes: bpe:BP0185

15. Utp:Ammonia Ligase (Adp-Forming), EC 6.3.4.2
   ATP + NH3 + UTP -> ADP + Phosphate + CTP + 2 H+  (cytosol)
   Genes: bpe:BP2389

16. Atp:2'-Deoxy-5-Hydroxymethylcytidine-5'-Diphosphate Phosphotransferase, EC 2.7.4.6
   2'-Deoxy-5-hydroxymethylcytidine-5'-diphosphate + ATP <-> 2'-Deoxy-5-hydroxymethylcytidine-5'-triphosphate + ADP  (cytosol)
   Genes: bpe:BP2202

17. 3-Hydroxypropionate:Nadp+ Oxidoreductase, EC 1.1.1.-, 1.1.1.298
   Hydracrylic acid + NADP <-> NADPH + H+ + 3-Oxopropanoate  (cytosol)
   Genes: blag:BLTE_01980 or bpe:BP1241

18. R09983, EC 3.5.1.-
   (2Z)-3-aminoprop-2-enoate + H2O + H+ <-> 3-Oxopropanoate + NH3  (cytosol)
   Genes: bpe:BP1921 or siw:GH266_14825

19. Beta-ureidopropionase, EC 3.5.1.6
   3-Ureidopropanoate + H2O + 2 H+ -> CO2 + NH3 + beta-Alanine  (cytosol)
   Genes: bpe:BP2301 or bpe:BP1859

20. 3-Ureidoisobutyrate amidohydrolase, EC 3.5.1.6
   3-Ureidoisobutyrate + H2O + 2 H+ -> L-3-Amino-isobutyrate + CO2 + NH3  (cytosol)
   Genes: bpe:BP2301 or bpe:BP1859

21. ODCase, EC 4.1.1.23
   Orotidylic acid + H+ -> CO2 + UMP  (cytosol)
   Genes: bpe:BP3490

22. 2',3'-Cyclic UMP 3'-nucleotidohydrolase, EC 3.1.4.16
   2',3'-Cyclic UMP + H2O <-> 3'-UMP + H+  (cytosol)
   Genes: nmk:CHR53_23625

23. 3'-nucleotidase (3'-UMP), EC 3.1.3.6
   H2O + 3'-UMP -> Phosphate + Uridine  (cytosol)
   Genes: nmk:CHR53_23625

24. 2',3'-Cyclic CMP 3'-nucleotidohydrolase, EC 3.1.4.16
   2',3'-Cyclic CMP + H2O <-> 3'-CMP + H+  (cytosol)
   Genes: nmk:CHR53_23625

25. 3'-nucleotidase (3'-cMP), EC 3.1.3.6
   H2O + 3'-CMP -> Phosphate + Cytidine  (cytosol)
   Genes: nmk:CHR53_23625

26. Cytidine-5'-Monophosphate Phosphoribohydrolase, EC 3.2.2.10
   H2O + CMP <-> Cytosine + alpha-D-Ribose 5-phosphate  (cytosol)
   Genes: idt:C5610_04625

27. (Z)-3-ureidoacrylate-peracid amidohydrolase, EC 3.5.1.-, 3.5.1.110
   (2Z)-3-(carbamoylamino)prop-2-eneperoxoic acid + H2O <-> (2Z)-3-aminoprop-2-eneperoxoic acid + H+ + Carbamate  (cytosol)
   Genes: bpe:BP2971

28. Ureidoacrylate Amidohydrolase, EC 3.5.1.110
   (2Z)-3-(carbamoylamino)prop-2-enoate + H2O -> (2Z)-3-aminoprop-2-enoate + H+ + Carbamate  (cytosol)
   Genes: bpe:BP2971

29. Cytidylate Kinase, EC 2.7.4.14, 2.7.4.25
   ATP + CMP + H+ <-> ADP + CDP  (cytosol)
   Genes: bpe:BP0949

30. 2'-Deoxycytidine diphosphate:oxidized-thioredoxin 2'-oxidoreductase, EC 1.17.4.1
   CDP + trdrd <-> dCDP + H2O + trdox  (cytosol)
   Genes: bpe:BP2983 or bpe:BP2984

31. Dcdp Phosphotransferase, EC 2.7.4.6
   ATP + dCDP <-> dCTP + ADP  (cytosol)
   Genes: bpe:BP2202

32. dCTP nucleotidohydrolase, EC 3.6.1.12, 3.6.1.65, 3.6.1.9
   dCTP + H2O -> PPi + 2 H+ + dCMP  (cytosol)
   Genes: sulf:CAP31_09545

33. 5'-Nucleotidase (Dcmp), EC 3.1.3.-, 3.1.3.5
   dCMP + H2O -> Deoxycytidine + Phosphate  (cytosol)
   Genes: bih:BIP78_1623 or bpe:BP1719 or nmk:CHR53_23625 or bpe:BP0294 or hip:CGSHiEE_04680

34. Deoxycytidine aminohydrolase, EC 3.5.4.14, 3.5.4.5
   H2O + H+ + Deoxycytidine <-> NH3 + Deoxyuridine  (cytosol)
   Genes: dau:Daud_2046

35. Cytidylate Kinase, EC 2.7.4.14, 2.7.4.25
   ATP + H+ + dCMP <-> ADP + dCDP  (cytosol)
   Genes: bpe:BP0949

36. dCDP nucleotidohydrolase, EC 3.6.1.12, 3.6.1.6
   H2O + dCDP -> Phosphate + 2 H+ + dCMP  (cytosol)
   Genes: sulf:CAP31_09545

37. Dctp Deaminase, EC 3.5.4.13
   H2O + H+ + dCTP <-> NH3 + dUTP  (cytosol)
   Genes: bpe:BP0185

38. Dudp Phosphotransferase, EC 2.7.4.6
   ATP + dUDP <-> dUTP + ADP  (cytosol)
   Genes: bpe:BP2202

39. Dutp Pyrophosphatase, EC 3.6.1.19, 3.6.1.23
   H2O + dUTP -> PPi + 2 H+ + dUMP  (cytosol)
   Genes: gct:GC56T3_0826 or bbr:BB2956 or bpe:BP2578

40. 5'-Nucleotidase (Dump), EC 3.1.3.5
   dUMP + H2O -> Deoxyuridine + Phosphate  (cytosol)
   Genes: bih:BIP78_1623 or bpe:BP1719 or nmk:CHR53_23625 or bpe:BP0294 or hip:CGSHiEE_04680

41. ATP:dUMP phosphotransferase, EC 2.7.4.4, 2.7.4.9
   ATP + H+ + dUMP <-> ADP + dUDP  (cytosol)
   Genes: bpe:BP1847

42. 2'-Deoxyuridine 5'-diphosphate:oxidized-thioredoxin, EC 1.17.4.1
   UDP + trdrd <-> dUDP + H2O + trdox  (cytosol)
   Genes: bpe:BP2983 or bpe:BP2984

43. Thioredoxin Reductase (Nadph), EC 1.6.4.5, 1.8.1.9
   trdox + NADPH + H+ <-> trdrd + NADP  (cytosol)
   Genes: bpe:BP2474 or vff:VITFI_CDS1211 or tmar:MARIT_0467 or bper:BN118_3236 or mhad:B586_16720 or bpc:BPTD_3234 or halr:EFA46_010485 or emt:CPZ25_015905 or ipo:Ilyop_2474 or rha:RHA1_ro11234

44. 5,10-Methylenetetrahydrofolate:dUMP C-methyltransferase, EC 2.1.1.45
   5-10-Methylenetetrahydrofolate + dUMP -> dTMP + Dihydrofolate  (cytosol)
   Genes: bpe:BP3154

45. 5'-nucleotidase (dTMP), EC 3.1.3.35, 3.1.3.5
   dTMP + H2O -> Thymidine + Phosphate  (cytosol)
   Genes: bih:BIP78_1623 or bpe:BP1719 or nmk:CHR53_23625 or bpe:BP0294 or hip:CGSHiEE_04680

46. Thymidylate Kinase, EC 2.7.4.12, 2.7.4.13, 2.7.4.9
   ATP + H+ + dTMP <-> ADP + dTDP  (cytosol)
   Genes: bpe:BP1847

47. Dtdp Phosphotransferase, EC 2.7.4.6
   dTDP + ATP <-> TTP + ADP  (cytosol)
   Genes: bpe:BP2202

Subsystem: Pyrimidine metabolism